One subsystem of Marinobacter-adhaerens-HP15-M9 (27410/course-materials), a genome-scale metabolic model of Marinobacter adhaerens HP15: 3 reactions and 4 genes.
The model file names no subsystems; reactions are grouped by the subsystem or pathway that their identifiers have in BiGG, VMH, KEGG or MetaCyc, so a group may be only a fragment of its pathway.

1. HSDx, EC 1.1.1.3
   L-Homoserine + NAD+ <-> L-Aspartate 4-semialdehyde + H+ + NADH  (cytosol)
   Genes: KQ249_RS07965

2. L-allo-Threonine Aldolase, EC 4.1.2.5
   L-Allo-threonine -> Acetaldehyde + Glycine  (cytosol)
   Genes: glyA or WP_014577981.1 or ltaE

3. Threonine aldolase, EC 4.1.2.5
   L-Threonine -> Acetaldehyde + Glycine  (cytosol)
   Genes: glyA or WP_014577981.1 or ltaE

Genes: KQ249_RS07965, glyA, WP_014577981.1, ltaE

Subsystem: Glycine, serine, alanine, and threonine metabolism